One subsystem of AGORA2 Streptococcus agalactiae LMG 15089, a genome-scale metabolic model of Streptococcus agalactiae LMG 15089, version 2.01: 6 reactions and 6 genes.

1. 5-Hydroxy-L-Tryptophan Decarboxy-Lyase, EC 4.1.1.28
   5-hydroxy-L-tryptophan + H+ => CO2 + Serotonin  (cytosol)
   Genes: SAG0085_RS121415 or WP_000019267.1
   MetaNetX MNXR95078

2. 5-Hydroxykynurenamine Decarboxy-Lyase, EC 4.1.1.28
   5-hydroxykynurenine + H+ => 5-Hydroxykynurenamine + CO2  (cytosol)
   Genes: WP_000019267.1 or SAG0085_RS121415
   MetaNetX MNXR279

3. Acetyl Coenzyme A C-Acetyltransferase, EC 2.3.1.9
   2 Acetyl-CoA <=> Acetoacetyl-CoA + CoA  (cytosol)
   Genes: SAG0085_RS115770 or (WP_000796107.1 or SAG0085_RS115770)
   Rhea 21039; KEGG R00238; MetaNetX MNXR95194

4. 5-(2-Formylethyl)-4,6-dihydroxypicolinate: NADP+ Oxidoreductase
   5-(beta-Formylethyl)-4,6-dihydroxypicolinate + H2O + NADP+ <=> 5-(beta-Carboxyethyl)-4,6-dihydroxypicolinate + 2 H+ + NADPH  (cytosol)
   Genes: SAG0085_RS117795 or WP_000542446.1

5. 5-(2-Formylethyl)-4,6-dihydroxypicolinate: NAD+ Oxidoreductase
   5-(beta-Formylethyl)-4,6-dihydroxypicolinate + H2O + NAD+ <=> 5-(beta-Carboxyethyl)-4,6-dihydroxypicolinate + 2 H+ + NADH  (cytosol)
   Genes: SAG0085_RS117795 or WP_000542446.1

6. L-Tryptophan Decarboxy-Lyase, EC 4.1.1.28
   H+ + L-tryptophan => CO2 + Tryptamine  (cytosol)
   Genes: WP_000019267.1 or SAG0085_RS121415
   Rhea 30342; KEGG R00685; MetaNetX MNXR101250

Genes: SAG0085_RS121415, WP_000019267.1, SAG0085_RS115770, WP_000796107.1, SAG0085_RS117795, WP_000542446.1

Subsystem: Tryptophan metabolism